AGORA 1.03 Burkholderiales bacterium 1_1_47: Exchange/demand reaction
Organism: Burkholderiales bacterium 1_1_47
106 reactions and 100 genes.

1. Demand for ATP, Cytosolic
   ATP + H2O → ADP + H+ + phosphate  (cytosol)

2. DNA replication
   → DNA replication  (cytosol)
   Genes: 469610.4.peg.118 and 469610.4.peg.119 and 469610.4.peg.1661 and 469610.4.peg.1711 and 469610.4.peg.1712 and 469610.4.peg.1798 and 469610.4.peg.1807 and 469610.4.peg.1972 and 469610.4.peg.259 and 469610.4.peg.260 and 469610.4.peg.261 and 469610.4.peg.288 and 469610.4.peg.341 and 469610.4.peg.361 and 469610.4.peg.387

3. Protein biosynthesis
   → Protein biosynthesis  (cytosol)
   Genes: 469610.4.peg.127 and 469610.4.peg.1299 and 469610.4.peg.1421 and 469610.4.peg.1438 and 469610.4.peg.1440 and 469610.4.peg.1441 and 469610.4.peg.1442 and 469610.4.peg.1443 and 469610.4.peg.1506 and 469610.4.peg.1588 and 469610.4.peg.1590 and 469610.4.peg.1591 and 469610.4.peg.1631 and 469610.4.peg.1646 and 469610.4.peg.1651 and 469610.4.peg.1652 and 469610.4.peg.1659 and 469610.4.peg.167 and 469610.4.peg.1800 and 469610.4.peg.1891 and 469610.4.peg.1977 and 469610.4.peg.205 and 469610.4.peg.206 and 469610.4.peg.207 and 469610.4.peg.2138 and 469610.4.peg.2142 and 469610.4.peg.2143 and 469610.4.peg.2213 and 469610.4.peg.2218 and 469610.4.peg.2219 and 469610.4.peg.223 and 469610.4.peg.262 and 469610.4.peg.355 and 469610.4.peg.440 and 469610.4.peg.443 and 469610.4.peg.509 and 469610.4.peg.616 and 469610.4.peg.668 and 469610.4.peg.672 and 469610.4.peg.71 and 469610.4.peg.719 and 469610.4.peg.808 and 469610.4.peg.92 and 469610.4.peg.93 and 469610.4.peg.934 and 469610.4.peg.949 and 469610.4.peg.950 and 469610.4.peg.951 and 469610.4.peg.954 and 469610.4.peg.955 and 469610.4.peg.958 and 469610.4.peg.961 and 469610.4.peg.962 and 469610.4.peg.963 and 469610.4.peg.964 and 469610.4.peg.965 and 469610.4.peg.966 and 469610.4.peg.967 and 469610.4.peg.968 and 469610.4.peg.970 and 469610.4.peg.971 and 469610.4.peg.972 and 469610.4.peg.973 and 469610.4.peg.974 and 469610.4.peg.975 and 469610.4.peg.976 and 469610.4.peg.977 and 469610.4.peg.978 and 469610.4.peg.979 and 469610.4.peg.980 and 469610.4.peg.982 and 469610.4.peg.983 and 469610.4.peg.985 and 469610.4.peg.986 and 469610.4.peg.988

4. RNA transcription
   → RNA transcription  (cytosol)
   Genes: 469610.4.peg.1091 and 469610.4.peg.165 and 469610.4.peg.1663 and 469610.4.peg.184 and 469610.4.peg.492 and 469610.4.peg.517 and 469610.4.peg.670 and 469610.4.peg.952 and 469610.4.peg.953 and 469610.4.peg.987

Boundary reactions, cytosol, leaves the system: 5-deoxyribose.

Boundary reactions, extracellular space, both ways: L-cysteate(1-); L-alanine; L-alanyl-L-aspartate; L-alanyl-L-glutamine; L-alanyl-L-glutamate; L-alanylglycine; L-alanyl-L-histidine; L-alanyl-L-leucine; L-alanyl-L-threonine; L-asparagine; L-aspartate(1-); Biotin; butanesulfonate; calcium(2+); Cadmium; L-cysteinylglycine; Choline; Citrate; Chloride; carbon dioxide; Co2+; Cu2+; L-cysteine; Dimethyl sulfide; Dimethyl sulfoxide; ethanesulfonate; Fe2+; Fe3+; Formate; Fumarate; L-glutamine; L-glutamate(1-); Glycine; Glycyl-L-asparagine; Glycyl-L-aspartate; Gly-Cys; Glycyl-L-glutamine; Glycyl-L-glutamate; Glycylleucine; Glycyl-L-methionine; Glycylphenylalanine; Glycylproline; Glycyl-L-tyrosine; proton; Hydrogen; Water; Hydrogen sulfide; Hexadecanoate (n-C16:0); hexanesulfonate; Hg2+; L-histidine; Hypoxanthine; Indole; Isethionic acid; potassium; L-leucine; L-lysinium(1+); (S)-malate(2-); D-Methionine; L-methionine; L-methionyl-L-alanine; L-methionine-R-sulfoxide; L-Methionine Sulfoxide; magnesium; Mn2+; 3-(n-Morpholino)Propanesulfonic Acid; methanesulfonate; Sodium; Nicotinate; Ammonium; NMN; Nitrite; Nitrate; O2; octadecanoate (n-C18:0); Ornithine; Lead; L-phenylalanine; hydrogenphosphate; Diphosphate; L-proline; Putrescine; Pyridoxal; Riboflavin; L-serine; Sulfite; sulfate; Succinate; sulfoacetate; Taurine; L-threonine; trimethylamine; Trimethylamine N-oxide; L-tryptophan; thiosulfate(2-); tetradecanoate (n-C14:0); L-tyrosine; uracil; Urea; Zinc.

Boundary reactions, cytosol, both ways: Produced biomass.

Genes: 469610.4.peg.118, 469610.4.peg.119, 469610.4.peg.1661, 469610.4.peg.1711, 469610.4.peg.1712, 469610.4.peg.1798, 469610.4.peg.1807, 469610.4.peg.1972, 469610.4.peg.259, 469610.4.peg.260, 469610.4.peg.261, 469610.4.peg.288, 469610.4.peg.341, 469610.4.peg.361, 469610.4.peg.387, 469610.4.peg.127, 469610.4.peg.1299, 469610.4.peg.1421, 469610.4.peg.1438, 469610.4.peg.1440, 469610.4.peg.1441, 469610.4.peg.1442, 469610.4.peg.1443, 469610.4.peg.1506, 469610.4.peg.1588, 469610.4.peg.1590, 469610.4.peg.1591, 469610.4.peg.1631, 469610.4.peg.1646, 469610.4.peg.1651, 469610.4.peg.1652, 469610.4.peg.1659, 469610.4.peg.167, 469610.4.peg.1800, 469610.4.peg.1891, 469610.4.peg.1977, 469610.4.peg.205, 469610.4.peg.206, 469610.4.peg.207, 469610.4.peg.2138, 469610.4.peg.2142, 469610.4.peg.2143, 469610.4.peg.2213, 469610.4.peg.2218, 469610.4.peg.2219, 469610.4.peg.223, 469610.4.peg.262, 469610.4.peg.355, 469610.4.peg.440, 469610.4.peg.443, 469610.4.peg.509, 469610.4.peg.616, 469610.4.peg.668, 469610.4.peg.672, 469610.4.peg.71, 469610.4.peg.719, 469610.4.peg.808, 469610.4.peg.92, 469610.4.peg.93, 469610.4.peg.934, 469610.4.peg.949, 469610.4.peg.950, 469610.4.peg.951, 469610.4.peg.954, 469610.4.peg.955, 469610.4.peg.958, 469610.4.peg.961, 469610.4.peg.962, 469610.4.peg.963, 469610.4.peg.964, 469610.4.peg.965, 469610.4.peg.966, 469610.4.peg.967, 469610.4.peg.968, 469610.4.peg.970, 469610.4.peg.971, 469610.4.peg.972, 469610.4.peg.973, 469610.4.peg.974, 469610.4.peg.975, 469610.4.peg.976, 469610.4.peg.977, 469610.4.peg.978, 469610.4.peg.979, 469610.4.peg.980, 469610.4.peg.982, 469610.4.peg.983, 469610.4.peg.985, 469610.4.peg.986, 469610.4.peg.988, 469610.4.peg.1091, 469610.4.peg.165, 469610.4.peg.1663, 469610.4.peg.184, 469610.4.peg.492, 469610.4.peg.517, 469610.4.peg.670, 469610.4.peg.952, 469610.4.peg.953, 469610.4.peg.987